One subsystem of Path2Models BMID000000141388, a genome-scale metabolic model of Achromobacter xylosoxidans (strain A8): 14 reactions and 23 genes.
The model assigns no subsystems; reactions are grouped by the KEGG pathway of their KEGG reaction, so a group may be only a fragment of its pathway. Arrows are two-way because the pipeline did not curate directions.

1. 3-methylcrotonyl-CoA:acetyl-CoA C-acyltransferase, EC 2.3.1.16
   CoA + 5-methyl-3-oxo-4-hexenoyl-CoA <-> acetyl-CoA(4-) + 3-methylbut-2-enoyl-CoA  (intracellular)
   Genes: AXYL_03712 or AXYL_04501

2. 7-methyl-3-oxo-6-octenoyl-CoA:acetyl-CoA C-acyltransferase, EC 2.3.1.-, 2.3.1.16
   CoA + 7-methyl-3-oxooct-6-enoyl-CoA OK <-> acetyl-CoA(4-) + 5-methylhex-4-enoyl-CoA  (intracellular)
   Genes: AXYL_03712 or AXYL_04501

3. R08092, EC 1.3.99.-
   FADH2 + (2E)-5-methylhexa-2,4-dienoyl-CoA <-> 5-methylhex-4-enoyl-CoA + FAD  (intracellular)
   Genes: AXYL_03469

4. Geranoyl-CoA:carbon-dioxide ligase (ADP-forming), EC 6.4.1.5
   2 H(+) + 3-(4-methylpent-3-en-1-yl)pent-2-enedioyl-CoA + ADP + phosphate <-> ATP + bicarbonate + Geranoyl-CoA  (intracellular)
   Genes: AXYL_05145 or AXYL_05912 or AXYL_06694 or AXYL_06697

5. R08089, EC 1.3.99.-
   AH2 + Geranoyl-CoA <-> citronellyll-CoA + an oxidized electron acceptor  (intracellular)
   Genes: AXYL_04912 or AXYL_05911 or AXYL_06696

6. 3-(4-methylpent-3-en-1-yl)-pent-2-enedioyl-CoA hydro-lyase, EC 4.2.1.57
   H2O + 3-(4-methylpent-3-en-1-yl)pent-2-enedioyl-CoA <-> 3-hydroxy-3-(4-methylpent-3-en-1-yl)glutaryl-CoA(5-)  (intracellular)
   Genes: AXYL_05905 or AXYL_06695

7. 3-hydroxy-3-(4-methylpent-3-en-1-yl)glutaryl-CoA acetate-lyase (7-methyl-3-oxooct-6-enoyl-CoA-forming), EC 4.1.3.26, 4.1.3.4
   4 H(+) + acetate + 7-methyl-3-oxooct-6-enoyl-CoA OK <-> 4 H(+) + 3-hydroxy-3-(4-methylpent-3-en-1-yl)glutaryl-CoA(5-)  (intracellular)
   Genes: AXYL_01256 or AXYL_02934 or AXYL_04614 or AXYL_05982 or AXYL_06115

8. 3-hydroxy-5-methylhex-4-enoyl-CoA hydro-lyase, EC 4.2.1.-, 4.2.1.17
   H2O + (2E)-5-methylhexa-2,4-dienoyl-CoA <-> 3-hydroxy-5-methylhex-4-enoyl-CoA  (intracellular)
   Genes: AXYL_00367 or AXYL_00399 or AXYL_00883 or AXYL_04413 or AXYL_04498

9. 3-hydroxy-5-methylhex-4-enoyl-CoA:NAD+ oxidoreductase, EC 1.1.1.35
   H(+) + NADH(2-) + 5-methyl-3-oxo-4-hexenoyl-CoA <-> 3-hydroxy-5-methylhex-4-enoyl-CoA + NAD(+)  (intracellular)
   Genes: AXYL_04498

10. R08087, EC 1.2.1.-
   H2O + (R)-(+)-citronellal + NAD(+) <-> H(+) + H(+) + NADH(2-) + citronellate  (intracellular)
   Genes: AXYL_02407

11. R08096, EC 1.2.1.-
   H2O + (S)-(-)-citronellal + NAD(+) <-> H(+) + H(+) + NADH(2-) + citronellate  (intracellular)
   Genes: AXYL_02407

12. alcohol dehydrogenase [NAD(P)+], EC 1.1.1.-
   (R)-(+)-citronellol + NAD(+) <-> H(+) + NADH(2-) + (R)-(+)-citronellal  (intracellular)
   Genes: AXYL_02407

13. R08084, EC 1.1.1.183
   H(+) + (R)-(+)-citronellal + NADPH <-> NADP(+) + (R)-(+)-citronellol  (intracellular)
   Genes: AXYL_02407

14. alcohol dehydrogenase [NAD(P)+], EC 1.1.1.-
   H(+) + NADH(2-) + (S)-(-)-citronellal <-> NAD(+) + (S)-(-)-citronellol  (intracellular)
   Genes: AXYL_02407

Genes: AXYL_03712, AXYL_04501, AXYL_04498, AXYL_05145, AXYL_05912, AXYL_06694, AXYL_06697, AXYL_05905, AXYL_06695, AXYL_03469, AXYL_00367, AXYL_00399, AXYL_00883, AXYL_04413, AXYL_04912, AXYL_05911, AXYL_06696, AXYL_02407, AXYL_01256, AXYL_02934, AXYL_04614, AXYL_05982, AXYL_06115

Subsystem: Geraniol degradation